DP (cumbof/muODE): L-lysine degradation V
Organism: an organism or community that the file does not name
7 reactions and 3 genes.

- L-Lysine <=> D-Lysine in the cytosol. lysine racemase (EC 5.1.1.10, 5.1.1.5), encoded by DS996359_1_600. KEGG R00460; MetaNetX MNXR101263.
- L-Glutamine <=> D-Glutamine in the cytosol. glutamine racemase (EC 5.1.1.10, 5.1.1.1), encoded by DS996359_1_600 or DS996360_1_182. KEGG R00579; MetaNetX MNXR106589.
- L-Serine <=> D-Serine in the cytosol. serine racemase (EC 5.1.1.10, 5.1.1.1), encoded by DS996359_1_600 or DS996360_1_182. KEGG R00589; MetaNetX MNXR104348.
- Ornithine <=> D-Ornithine in the cytosol. ornithine racemase (EC 5.1.1.10, 5.1.1.1), encoded by DS996359_1_600 or DS996360_1_182. KEGG R00672; MetaNetX MNXR106636.
- L-Cysteine <=> D-Cysteine in the cytosol. 2-Amino-3-mercaptopropionic acid racemase (EC 5.1.1.10, 5.1.1.1), encoded by DS996359_1_600 or DS996360_1_182. KEGG R00903; MetaNetX MNXR106740.
- 2-Oxoglutarate + L-2-Aminoadipate <=> L-Glutamate + 2-Oxoadipate in the cytosol. L-2-Aminoadipate:2-oxoglutarate aminotransferase (EC 2.6.1.39), encoded by DS996359_1_67. KEGG R01939; MetaNetX MNXR95160.
- L-Amino acid <=> D-Amino acid in the cytosol. amino-acid racemase (EC 5.1.1.10, 5.1.1.1), encoded by DS996359_1_600 or DS996360_1_182. KEGG R01265; MetaNetX MNXR106895.

Genes: DS996359_1_600, DS996360_1_182, DS996359_1_67